One subsystem of AGORA2 Salmonella enterica subsp enterica serovar Agona str 23 F 01, a genome-scale metabolic model of Salmonella enterica subsp enterica serovar Agona str 23 F 01, version 2.01: 8 reactions and 9 genes.

reaction | equation | compartment | EC | gene rule | PMID
alpha-L-fucoside fucohydrolase | alpha-L-Fucoside + H2O <-> L-fucose + alcohol | cytosol | - | WP_000024783.1 | -
CMP-N-acetylneuraminate:alpha-N-acetylneuraminyl-2,3-beta-D-galactoside alpha-2,8-N-acetylneuraminyltransferase | CMP-N-acetyl-beta-neuraminate(2-) + alpha-N-acetylneuraminosyl-(2->3)-beta-D-galactosyl-(1->4)-beta-D-glucosylceramide(1-) <-> CMP + GD3 + H+ | cytosol | - | SA23_RS17365 or WP_000348074.1 | -
CMP-N-acetylneuraminate:alpha-N-acetylneuraminyl-2,3-beta-D-galactoside alpha-2,8-N-acetylneuraminyltransferase | alpha-N-Acetylneuraminyl-2,3-beta-D-galactosyl-R + CMP-N-acetyl-beta-neuraminate(2-) <-> alpha-N-Acetylneuraminyl-2,8-alpha-N-acetylneuraminyl-2,3-beta-D- galactosyl-R + CMP + H+ | cytosol | - | WP_000348074.1 or SA23_RS17365 | -
Acylneuraminyl hydrolase | N-acetylneuraminate + GT1b <-> GQ1 + H2O | cytosol | - | SA23_RS23035 or WP_000871527.1 | -
Acylneuraminyl hydrolase | N-acetylneuraminate + D-galactosyl-N-acylsphingosine + H+ <-> N-Acetylneuraminyl-Galactosylceramide + H2O | cytosol | - | WP_000871527.1 or SA23_RS23035 | -
beta-L-galactose-1-phosphate phosphohydrolase | D-galactopyranose 1-phosphate + H2O <-> L-Galactose + phosphate | cytosol | - | WP_000830109.1 | -
Dolichyl-beta-D-mannosyl-phosphate dolichylphosphohydrolase | Dolichyl phosphate D-mannose, human liver homolog + 10 H2O <-> dolichyl phosphate(2-) + 10 H+ + 10 D-Mannose | cytosol | - | WP_000595626.1 | -
UDP-alpha-D-galactose:D-galactosyl-(1->4)-beta-D-glucosyl-R 3-beta-galactosyltransferase | D-Galactosyl-1,4-beta-D-glucosyl-R + UDP-D-galactose(2-) <-> D-Galactosyl-1,3-beta-D-galactosyl-1,4-beta-D-glucosyl-R + H+ + UDP | cytosol | - | WP_000741214.1 or SA23_RS26420 | -

Subsystem: N-glycan degradation